Pathway: Benzoate degradation - Porphyromonas gingivalis W83
KEGG pathway pgi00362
Organism: Porphyromonas gingivalis W83 (Prokaryotes > Bacteria > Bacteroidota > Porphyromonas)
Projected from a reference pathway through KEGG orthologs, so not all of it need apply to this organism.
Class: Metabolism > Xenobiotics biodegradation and metabolism

[Reactions]
- (S)-3-Hydroxybutanoyl-CoA => Acetoacetyl-CoA. (S)-3-Hydroxybutanoyl-CoA + NADP+ <=> Acetoacetyl-CoA + NADPH + H+ (R01976, EC 1.1.1.157). Catalysed by 3-hydroxybutyryl-CoA dehydrogenase: PG_1080.
- Glutaconyl-1-CoA => Crotonoyl-CoA. Glutaconyl-1-CoA <=> Crotonoyl-CoA + CO2 (R03028, EC 1.3.8.6, 7.2.4.5). Catalysed by carboxybiotin decarboxylase: mmdB (PG_1608); glutaconyl-CoA/methylmalonyl-CoA decarboxylase subunit gamma: mmdC (PG_1609).
